AGORA2 Proteus mirabilis C05028: Biotin metabolism
Organism: Proteus mirabilis C05028
17 reactions and 11 genes.
Reactions are grouped by the subsystem they have in other AGORA2 strains.

- L-alanine + H+ + Pimeloyl-CoA ⇌ 8-Amino-7-oxononanoate + CO2 + CoA in the cytoplasm. 8-amino-7-oxononanoate synthase (EC 2.3.1.47), no gene assigned.
- 8-Amino-7-oxononanoate + S-Adenosyl-L-methionine ⇌ S-Adenosyl-4-methylthio-2-oxobutanoate + 7,8-Diaminononanoate in the cytoplasm. adenosylmethionine-8-amino-7-oxononanoate transaminase (EC 2.6.1.62), encoded by 1245027.3.2113.peg.
- ATP + CO2 + 7,8-Diaminononanoate → ADP + Dethiobiotin + 3 H+ + phosphate in the cytoplasm. dethiobiotin synthase (EC 6.3.3.3), encoded by 1245027.3.2109.peg or 1245027.3.928.peg.
- S-Adenosyl-L-methionine + Dethiobiotin + Sulfur → Biotin + 5-Deoxyadenosine + H+ + L-methionine in the cytoplasm. Biotin synthase (EC 2.8.1.6), encoded by 1245027.3.2112.peg.
- Biotin amide + H2O ⇌ Biotin + Ammonium in the cytoplasm. Biotin-amide amidohydrolase, encoded by D491_RS0114565 or WP_017628676.1.
- Holocarboxylase (biotin covalent bound to Lys residue of apoC) + ATP + Bicarbonate → ADP + Carboxybiotin-carboxyl-carrier protein + H+ + phosphate in the cytoplasm. biotin-carboxyl-carrier-protein:carbon-dioxide ligase (ADP-forming), encoded by (D491_RS0117345 and unknown gene and D491_RS0106860 and D491_RS0106865) or WP_017627897.1.
- Biocytin + H2O → Biotin + L-lysine in the cytoplasm. Biotinidase (Biotin) (EC 3.5.1.12), encoded by WP_017628676.1 or D491_RS0114565.
- S-Adenosyl-L-methionine + Malonyl-CoA → S-Adenosyl-L-homocysteine + Malonyl-CoA methyl ester in the cytoplasm. Malonyl-CoA methyltransferase BioC (EC 2.1.1.197), no gene assigned.
- H+ + Malonyl-[acyl-carrier protein] + Malonyl-CoA methyl ester → 3-ketoglutaryl-ACP methyl ester + CO2 + CoA in the cytoplasm. Malonyl-CoA condensation catalyzed by FabH, no gene assigned.
- 3-ketoglutaryl-ACP methyl ester + H+ + NADPH → 3-hydroxyglutaryl-ACP methyl ester + NADP+ in the cytoplasm. 3-ketoacyl-ACP-reductase (FabG), no gene assigned.
- 3-hydroxyglutaryl-ACP methyl ester → Enoylglutaryl-ACP methyl ester + H2O in the cytoplasm. 3-hydroxyacyl-ACP-dehydratase (FabZ), no gene assigned.
- Enoylglutaryl-ACP methyl ester + H+ + NADPH → Glutaryl-ACP methyl ester + NADP+ in the cytoplasm. Enoyl-ACP-reductase (FabI), no gene assigned.
- Glutaryl-ACP methyl ester + H+ + Malonyl-[acyl-carrier protein] → 3-ketopimeloyl-ACP methyl ester + acyl carrier protein + CO2 in the cytoplasm. Glutaryl-ACP condensation catalyzed by FabB or FabF, no gene assigned.
- 3-ketopimeloyl-ACP methyl ester + H+ + NADPH → 3-hydroxypimeloyl-ACP methyl ester + NADP+ in the cytoplasm. 3-ketoacyl-ACP-reductase (FabG), no gene assigned.
- 3-hydroxypimeloyl-ACP methyl ester → Enoylpimeloyl-ACP methyl ester + H2O in the cytoplasm. 3-hydroxyacyl-ACP-dehydratase (FabZ), no gene assigned.
- Enoylpimeloyl-ACP methyl ester + H+ + NADPH → NADP+ + Pimeloyl-ACP methyl ester in the cytoplasm. Enoyl-ACP-reductase (FabI), no gene assigned.
- H2O + Pimeloyl-ACP methyl ester → H+ + methanol + Pimeloyl-ACP in the cytoplasm. Cleavage of ester from pimeloyl-ACP methyl ester (BioH) (EC 3.1.1.85), encoded by 1245027.3.2678_4.peg.

Genes: 1245027.3.2113.peg, D491_RS0114565, WP_017628676.1, D491_RS0117345, D491_RS0106860, D491_RS0106865, WP_017627897.1, 1245027.3.2112.peg, 1245027.3.2109.peg, 1245027.3.928.peg, 1245027.3.2678_4.peg